One subsystem of 1249654.3 (emmamglass/Bacterial_Pathogens_GENRE_Database), a genome-scale metabolic model of Ehrlichia chaffeensis str. Osceola: 8 reactions and 8 genes.
The model file names no subsystems; reactions are grouped by the subsystem or pathway that their identifiers have in BiGG, VMH, KEGG or MetaCyc, so a group may be only a fragment of its pathway.
Identifiers like ech:ECH_0378 are KEGG genes, often of other species, which seem to stand in for this genome's matching genes.

1. ATP:carbamate phosphotransferase, EC 2.7.2.2
   Carbamate + ATP <-> ADP + Carbamoylphosphate  (cytosol)
   Genes: haxi:HAALTHF_04080n or ech:ECH_0378 or echa:ECHHL_0438

2. ethylnitronate:oxygen 2-oxidoreductase (nitrite-forming), EC 1.13.12.16
   Ethylnitronate + O2 + H+ + FMNH2 <-> Nitrite + H2O + FMN + Acetaldehyde  (cytosol)
   Genes: ech:ECH_0237

3. ammonium-hydroxide:NADP+ oxidoreductase, EC 1.7.1.4
   3 NADH + 4 H+ + Nitrite -> NH4OH + H2O + 3 NAD  (cytosol)
   Genes: aprs:BI364_15200

4. ammonia:ferricytochrome-c oxidoreductase, EC 1.7.2.2
   2 H2O + NH3 + 6 Cytochrome c3+ <-> 7 H+ + Nitrite + 6 Cytochrome c2+  (cytosol)
   Genes: pdag:4362423_01339

5. Nitrite Reductase (No-Forming), EC 1.7.2.1
   H+ + Nitrite + Cytochrome c2+ <-> H2O + Cytochrome c3+ + NO  (cytosol)
   Genes: oca:OCAR_7249

6. Nitrous-Oxide:Ferricytochrome-C Oxidoreductase, EC 1.7.2.5
   2 NO + AH2 <-> Nitrous oxide + H2O + A  (cytosol)
   Genes: sdo:SD1155_09190

7. Nitric-Oxide:Oxidized Azurin Oxidoreductase, EC 1.7.2.1
   Oxidized azurin + H2O + NO <-> Reduced azurin + H+ + Nitrite  (cytosol)
   Genes: oca:OCAR_7249

8. reduced ferredoxin:dinitrogen oxidoreductase (ATP-hydrolysing), EC 1.18.6.1
   N2 + 16 H2O + 16 ATP + 8 Reducedferredoxin <-> 16 ADP + 16 Phosphate + 2 NH3 + 6 H+ + 8 Oxidizedferredoxin + H2  (cytosol)

Genes: haxi:HAALTHF_04080n, ech:ECH_0378, echa:ECHHL_0438, ech:ECH_0237, sdo:SD1155_09190, aprs:BI364_15200, pdag:4362423_01339, oca:OCAR_7249

Subsystem: Nitrogen metabolism